DP (cumbof/muODE): L-methionine degradation I (to L-homocysteine)
Organism: an organism or community that the file does not name
4 reactions and 2 genes.

1. ATP:L-methionine S-adenosyltransferase (rxn00126_c0), EC 2.5.1.6
   H2O + ATP + L-Methionine -> PPi + Phosphate + H+ + S-Adenosyl-L-methionine  (cytosol)
   Genes: DS996359_1_146

2. S-Adenosyl-L-homocysteine hydrolase (rxn00141_c0), EC 3.13.2.1
   H2O + S-Adenosyl-homocysteine <-> Adenosine + Homocysteine  (cytosol)
   Genes: DS996359_1_186

3. Se-Adenosylselenohomocysteine hydrolase (rxn03378_c0), EC 3.13.2.1
   H2O + Se-Adenosylselenohomocysteine <-> Adenosine + Selenohomocysteine  (cytosol)
   Genes: DS996359_1_186

4. ATP:L-selenomethione S-adenosyltransferase (rxn03264_c0), EC 2.5.1.6
   H2O + ATP + Selenomethionine -> PPi + Phosphate + H+ + Se-Adenosylselenomethionine  (cytosol)
   Genes: DS996359_1_146